One subsystem of L_lactis_3A (DriesClose/Validation-PaRMMoSaHN), a genome-scale metabolic model of an organism or community that the file does not name: 6 reactions and 2 genes.

1. D-Glucono-1,5-lactone lactonohydrolase, EC 3.1.1.17
   H2O + Gluconolactone => H+ + GLCN  (cytosol)
   KEGG R01519; MetaNetX MNXR107037

2. ATP:D-Gluconate 6-phosphotransferase, EC 2.7.1.12
   ATP + GLCN => H+ + ADP + 6-Phospho-D-gluconate  (cytosol)
   Genes: EABAIN_07790 or EABAIN_12015
   KEGG R01737; MetaNetX MNXR100390

3. L-Arabinono-1,5-lactone lactonohydrolase, EC 3.1.1.17
   H2O + L-Arabinono-1,5-lactone => H+ + L-Arabinonate  (cytosol)

4. L-Gulono-1,4-lactone lactonohydrolase, EC 3.1.1.17
   H2O + L-Gulonolactone <=> H+ + Gulonate  (cytosol)
   KEGG R02933; MetaNetX MNXR100250

5. epsilon-Caprolactone lactonohydrolase, EC 3.1.1.17
   H2O + 2-Oxepanone => H+ + 6-Hydroxyhexanoate  (cytosol)
   KEGG R03751; MetaNetX MNXR108397

6. L-Dehydroascorbate lactonohydrolase, EC 3.1.1.17
   H2O + Dehydroascorbate => 2,3-Dioxo-L-gulonate  (cytosol)
   KEGG R04785; MetaNetX MNXR97151

Genes: EABAIN_07790, EABAIN_12015

Subsystem: sorbitol biosynthesis II